Cell Envelope Biosynthesis, Cellulose Metabolism in an organism or community that the file does not name
Subsystem of draft (petemeng/metagenomics-best-practices), a genome-scale metabolic model of an organism or community that the file does not name. It holds 3 reactions and 1 gene.
The model file names no subsystems; reactions are grouped by the subsystem or pathway that their identifiers have in BiGG, VMH, KEGG or MetaCyc, so a group may be only a fragment of its pathway.

reaction | equation | compartment | EC | gene rule | PMID
CELLS: Cellulose synthase  UDP forming | H2O [cytosol] + 4 UDPglucose [cytosol] -> Cellulose (n=4 repeating units) [periplasm] + 4 H+ [cytosol] + 4 UDP [cytosol] | several | - | TRUNC_070__k141_10972_11 | -
CELASEpp: Endo 1 4 D glucanase cellolose | Cellulose (n=4 repeating units) + H2O -> 2 Cellobiose | periplasm | - | - | -
BGLApp: Beta glucosidase  periplasmic | Cellobiose + H2O -> 2 D-Glucose | periplasm | - | - | -